One subsystem of Gallimonas_sp944367465_corn_gapFilled_adapted (ParkinsonLab/Chicken_microbiome), a genome-scale metabolic model of an organism or community that the file does not name: 8 reactions and 2 genes.

- H2O + Acetyl-CoA + Oxaloacetate -> H+ + CoA + Citrate in the cytosol. acetyl-CoA:oxaloacetate C-acetyltransferase (thioester-hydrolysing) (EC 2.3.3.3, 2.3.3.16, 2.3.3.1, 4.1.3.7), encoded by k141_1063_8469_9815. KEGG R00351; MetaNetX MNXR96920.
- Citrate <-> Isocitrate in the cytosol. citrate hydroxymutase (EC 4.2.1.3, 4.2.1.4), encoded by k141_923_1853_3805. KEGG R01324; MetaNetX MNXR95384.
- Isocitrate <-> H2O + cis-Aconitate in the cytosol. isocitrate hydro-lyase (cis-aconitate-forming) (EC 4.2.1.3, 4.2.1.4), encoded by k141_923_1853_3805. KEGG R01900; MetaNetX MNXR95387.
- Citrate <-> H2O + cis-Aconitate in the cytosol. citrate hydro-lyase (cis-aconitate-forming) (EC 4.2.1.3, 4.2.1.4), encoded by k141_923_1853_3805. KEGG R01325; MetaNetX MNXR95386.
- D-threo-Isocitric acid <-> H2O + cis-Aconitate in the cytosol. isocitrate hydro-lyase (cis-aconitate-forming) (EC 4.2.1.3, 4.2.1.4), encoded by k141_923_1853_3805.
- D-erythro-Isocitric acid <-> H2O + cis-Aconitate in the cytosol. isocitrate hydro-lyase (cis-aconitate-forming) (EC 4.2.1.3, 4.2.1.4), encoded by k141_923_1853_3805.
- Citrate <-> D-threo-Isocitric acid in the cytosol. citrate hydroxymutase (EC 4.2.1.3, 4.2.1.4), encoded by k141_923_1853_3805.
- Citrate <-> D-erythro-Isocitric acid in the cytosol. citrate hydroxymutase (EC 4.2.1.3, 4.2.1.4), encoded by k141_923_1853_3805.

Genes: k141_1063_8469_9815, k141_923_1853_3805

Subsystem: TCA cycle VI (Helicobacter)